# NAD Salvage (SMP0412875)

Organism: Escherichia coli O111:H- str. 11128
Category: Metabolite Pathway / Metabolic
Propagated by homology from SMP0000850

## Description
NAD molecules have a relatively short half-life. NAD can be degraded by enzymes, and the degraded NAD molecule can be recouped by NAD salvage cycles. NAD salvage cycles can be used for recycling degraded NAD products such as nicotinamide and nicotinamide D-ribonucleotide. NAD salvage cycles can also be used for absorption of exogenous NAD+. NAD reacts spontaneously with water resulting in the release of hydrogen ion, AMP and beta-nicotinamide D-ribonucleotide. This enzyme can either interact spontaneously with water resulting in the release of D-ribofuranose 5-phosphate, hydrogen ion and Nacinamide. On the other hand beta-nicotinamide D-ribonucleotide can also react with water through NMN amidohydrolase resulting in ammonium, and Nicotinate beta-D-ribonucleotide. Also it can interact with water spontaneously resulting in the release of phosphate resulting in a Nicotinamide riboside. Niacinamide interacts with water through a nicotinamidase resulting in a release of ammonium and nicotinic acid. Nicotinic acid interacts with water and phosphoribosyl pyrophosphate through an ATP driven nicotinate phosphoribosyltransferase resulting in the release of ADP, pyrophosphate and phosphate and nicotinate beta-D-ribonucleotide. Nicotinamide riboside interacts with an ATP driven NadR DNA-binding transcriptional repressor and NMN adenylyltransferase (Escherichia coli) resulting in a ADP, hydrogen ion and beta-nicotinamide D-ribonucleotide. The latter interacts with ATP and hydrogen ions through NadR DNA-binding transcriptional repressor and NMN adenylyltransferase resulting in pyrophosphate and NAD. Nicotinate beta-D-ribonucleotide is adenylated through the interaction with ATP and a hydrogen ion through a nicotinate-mononucleotide adenylyltransferase resulting in pyrophosphate and Nicotinic acid adenine dinucleotide. Nicotinic acid adenine dinucleotide interacts with L-glutamine and water through an ATP driven NAD synthease, NH3-dependent resulting in AMP, pyrophosphate, hydrogen ion, L-glutamic acid and NAD.

## References
PMID 2670682, PMID 8726014, PMID 9097039, PMID 7476170, PMID 9205837, PMID 9278503, PMID 8905232, PMID 16738553, PMID 7610040, PMID 2211655, PMID 3025172